oxylipin metabolism in an organism or community that the file does not name
Subsystem of Model Exported from COBRA Toolbox (emilpaulitz/PCM), a genome-scale metabolic model of an organism or community that the file does not name. It holds 3 reactions and 7 genes.

1. 13-lipoperoxidase (LOX_h), EC 1.13.11.12
   O2, oxygen [chloroplast] + [FA0101] FA 18:3(9Z,12Z,15Z) [chloroplastMembrane] → [FA0200] FA 18:3;O2 [(9Z,11E,15Z)-(13S)-Hydroperoxyoctadeca-9,11,15-trienoate] [chloroplastMembrane]
   Genes: ATws_4_1G60580 or ATws_4_1G65320 or ATws_4_3G41050
   Rhea 34495, 34496; KEGG R07869; MetaNetX MNXR111452

2. Allene oxide synthase (AOS_h), EC 4.2.1.92
   [FA0200] FA 18:3;O2 [(9Z,11E,15Z)-(13S)-Hydroperoxyoctadeca-9,11,15-trienoate] [chloroplastMembrane] → H2O, water [chloroplast] + [FA0200] FA 18:4;O [(9Z)-(13S)-12,13-Epoxyoctadeca-9,11,15-trienoate] [chloroplastMembrane]
   Genes: ATws_4_5G41530
   Rhea 24072, 24073; KEGG R07863; MetaNetX MNXR139566

3. Allene oxide cyclase (AOX_h), EC 5.3.99.6
   [FA0200] FA 18:4;O [(9Z)-(13S)-12,13-Epoxyoctadeca-9,11,15-trienoate] → [FA0201] FA 18:4;O [(15Z)-12-Oxophyto-10,15-dienoate]  (chloroplastMembrane)
   Genes: ATws_4_3G34550 or ATws_4_3G34560 or ATws_4_3G34570
   KEGG R03402; MetaNetX MNXR139192

Genes: ATws_4_5G41530, ATws_4_3G34550, ATws_4_3G34560, ATws_4_3G34570, ATws_4_1G60580, ATws_4_1G65320, ATws_4_3G41050